Fructooligosaccharides(FOS) and Raffinose Utilization|Melibiose Utilization|Galactosylceramide and Sulfatide metabolism in an organism or community that the file does not name
Subsystem of AAA044N04Balanced (celawson87/reverseEcology), a genome-scale metabolic model of an organism or community that the file does not name. It holds 4 reactions and 1 gene.

- H2O + Manninotriose → Galactose + Melibiose in the cytoplasm. rxn03838 (EC 3.2.1.22), encoded by kb|g.236173.CDS.219.
- H2O + Melibiose ⇌ D-Glucose + Galactose in the cytoplasm. alpha-D-Glucoside glucohydrolase (EC 3.2.1.20, 3.2.1.22), encoded by kb|g.236173.CDS.219.
- H2O + Stachyose → Galactose + Melitose in the cytoplasm. a-galactosidase (stachyose) (EC 3.2.1.22), encoded by kb|g.236173.CDS.219.
- H2O + Melitose → Galactose + Sucrose in the cytoplasm. Raffinose galactohydrolase (EC 3.2.1.22), encoded by kb|g.236173.CDS.219.